Fructose and mannose metabolism in Citrobacter koseri ATCC BAA-895
Subsystem of AGORA 1.03 Citrobacter koseri ATCC BAA-895, a genome-scale metabolic model of Citrobacter koseri ATCC BAA-895. It holds 17 reactions and 16 genes.

1. D-Fructose 1-Phosphate D-Glyceraldehyde-3-Phosphate-Lyase (FBA2), EC 4.1.2.13
   D-Fructose 1-phosphate ⇌ Dihydroxyacetone phosphate + D-Glyceraldehyde  (cytosol)
   Genes: 6666666.58943.peg.3693

2. L-fuculose 1-phosphate aldolase (FCLPA), EC 4.1.2.17
   L-Fuculose 1-phosphate ⇌ Dihydroxyacetone phosphate + (S)-lactaldehyde  (cytosol)
   Genes: 6666666.58943.peg.3590

3. Rhamnulose-1-phosphate aldolase (RMPA), EC 4.1.2.19
   L-Rhamnulose 1-phosphate ⇌ Dihydroxyacetone phosphate + (S)-lactaldehyde  (cytosol)
   Genes: 6666666.58943.peg.2673

4. L-fucose isomerase (FCI), EC 5.3.1.3
   L-fucose ⇌ L-fuculose  (cytosol)
   Genes: 6666666.58943.peg.3592

5. L-fuculokinase (FCLK), EC 2.7.1.51
   ATP + L-fuculose → ADP + L-Fuculose 1-phosphate + H+  (cytosol)
   Genes: 6666666.58943.peg.3593

6. Hexokinase (D-Mannose:ATP) (HEX4), EC 2.7.1.1, 2.7.1.7
   ATP + D-Mannose → ADP + H+ + D-Mannose 6-phosphate  (cytosol)

7. Mannose-6-Phosphate Isomerase (MAN6PI), EC 5.3.1.8
   D-Mannose 6-phosphate ⇌ D-Fructose 6-phosphate  (cytosol)
   Genes: 6666666.58943.peg.646 or 6666666.58943.peg.1406

8. mannitol-1-phosphate 5-dehydrogenase (M1PD), EC 1.1.1.17
   D-Mannitol 1-phosphate + NAD+ ⇌ D-Fructose 6-phosphate + H+ + NADH  (cytosol)
   Genes: 6666666.58943.peg.4350

9. sorbitol-6-phosphate dehydrogenase (SBTPD), EC 1.1.1.140
   NAD+ + D-Sorbitol 6-phosphate ⇌ D-Fructose 6-phosphate + H+ + NADH  (cytosol)
   Genes: 6666666.58943.peg.3501

10. Phosphomannomutase (PMANM), EC 5.4.2.8
   D-Mannose 1-phosphate ⇌ D-Mannose 6-phosphate  (cytosol)
   Genes: 6666666.58943.peg.647

11. Mannose-1-Phosphate Guanylyltransferase (GDP) (MAN1PT2), EC 2.7.7.22
   GDP + H+ + D-Mannose 1-phosphate → GDP-alpha-D-mannose(2-) + phosphate  (cytosol)
   Genes: 6666666.58943.peg.646

12. GDP-D-Mannose Dehydratase (GMAND), EC 4.2.1.47
   GDP-alpha-D-mannose(2-) → GDP-4-dehydro-6-deoxy-alpha-D-mannose(2-) + H2O  (cytosol)
   Genes: 6666666.58943.peg.642

13. GDP-L-Fucose Synthase (GFUCS), EC 1.1.1.271
   GDP-4-dehydro-6-deoxy-alpha-D-mannose(2-) + H+ + NADPH → GDP-L-fucose(2-) + NADP+  (cytosol)
   Genes: 6666666.58943.peg.643

14. L-rhamnose isomerase (RMI), EC 5.3.1.14
   L-Rhamnose ⇌ L-Rhamnulose  (cytosol)
   Genes: 6666666.58943.peg.2672

15. rhamnulokinase (RMK), EC 2.7.1.5
   ATP + L-Rhamnulose → ADP + H+ + L-Rhamnulose 1-phosphate  (cytosol)
   Genes: 6666666.58943.peg.2671

16. xylose isomerase (XYLI2), EC 5.3.1.5
   D-glucose ⇌ D-Fructose  (cytosol)
   Genes: 6666666.58943.peg.4320

17. Hexokinase (D-Fructose:ATP) (HEX7), EC 2.7.1.1, 2.7.1.4
   ATP + D-Fructose → ADP + D-Fructose 6-phosphate + H+  (cytosol)
   Genes: 6666666.58943.peg.2548

Genes: 6666666.58943.peg.3693, 6666666.58943.peg.3592, 6666666.58943.peg.3593, 6666666.58943.peg.3590, 6666666.58943.peg.643, 6666666.58943.peg.642, 6666666.58943.peg.2548, 6666666.58943.peg.4350, 6666666.58943.peg.646, 6666666.58943.peg.1406, 6666666.58943.peg.647, 6666666.58943.peg.2672, 6666666.58943.peg.2671, 6666666.58943.peg.2673, 6666666.58943.peg.3501, 6666666.58943.peg.4320